Galactose metabolism in an organism or community that the file does not name
Subsystem of ST32123_grampos_2022gapclosed (jeremymchacon/comets_protocols), a genome-scale metabolic model of an organism or community that the file does not name. It holds 4 reactions and 3 genes.
The model file names no subsystems; reactions are grouped by the subsystem or pathway that their identifiers have in BiGG, VMH, KEGG or MetaCyc, so a group may be only a fragment of its pathway.

reaction | equation | compartment | EC | gene rule | PMID
GALT: Galactose 1 phosphate uridylyltransferase | Alpha-D-Galactose 1-phosphate + H+ + UTP <-> Diphosphate + UDPgalactose | cytosol | 2.7.7.64 | ST2782290179 | -
RAFGH: Raffinose galactohydrolase | H2O + Raffinose -> D-Galactose + Sucrose | cytosol | 3.2.1.22 | ST2782286898 | -
GLCAASE3: Beta-glucuronidase (tryptophanyl) | H2O + Tryptophanyl-beta-D-glucuronide -> D-Glucuronate + H+ + L-Tryptophan | cytosol | - | ST2782287132 | -
GLCURT: Glucuronosyltransferase (tryptophanyl) | L-Tryptophan + UDP-D-glucuronate <-> UDP + Tryptophanyl-beta-D-glucuronide | cytosol | - | - | -